1870984.4 (emmamglass/ProbioticsAndWomensHealth): Nitrogen metabolism
Organism: Anaerococcus mediterraneensis
6 reactions and 12 genes.
The model file names no subsystems; reactions are grouped by the subsystem or pathway that their identifiers have in BiGG, VMH, KEGG or MetaCyc, so a group may be only a fragment of its pathway.
Identifiers like mew:MSWAN_2151 are KEGG genes, often of other species, which seem to stand in for this genome's matching genes.

1. Hydroxylamine Reductase (Nadh) (rxn27936_c), EC 1.7.1.10, 1.7.99.1
   Hydroxylamine + NADH + 2 H+ → H2O + NAD + NH3  (cytosol)
   Genes: mew:MSWAN_2151 or cpy:Cphy_2846 or apr:Apre_0219

2. ammonia:ferricytochrome-c oxidoreductase (rxn03978_c), EC 1.7.2.2
   6 Cytochrome c3+ + 2 H2O + NH3 ⇌ Nitrite + 6 Cytochrome c2+ + 7 H+  (cytosol)
   Genes: aan:D7S_01950 or apr:Apre_0529

3. ethylnitronate:oxygen 2-oxidoreductase (nitrite-forming) (rxn14250_c), EC 1.13.12.16
   Ethylnitronate + O2 + H+ + FMNH2 ⇌ H2O + FMN + Acetaldehyde + Nitrite  (cytosol)
   Genes: abut:Ami103574_14870

4. ammonium-hydroxide:NADP+ oxidoreductase (rxn14028_c), EC 1.7.1.4
   3 NADH + 4 H+ + Nitrite → NH4OH + H2O + 3 NAD  (cytosol)
   Genes: cad:Curi_c17840

5. ATP:carbamate phosphotransferase (rxn01016_c), EC 2.7.2.2
   Carbamate + ATP ⇌ ADP + Carbamoylphosphate  (cytosol)
   Genes: nam:NAMH_0703 or carc:NY10_818 or cbol:CGC65_17065 or haxi:HAALTHF_04080n

6. reduced ferredoxin:dinitrogen oxidoreductase (ATP-hydrolysing) (rxn06874_c), EC 1.18.6.1
   N2 + 16 H2O + 16 ATP + 8 Reducedferredoxin ⇌ 16 ADP + 16 Phosphate + 2 NH3 + 6 H+ + 8 Oxidizedferredoxin + H2  (cytosol)
   Genes: mvn:Mevan_1152